Lactobacillus taiwanensis strain 111w (Tjmoutinho/Lactobacillus): genome-scale metabolic model of Lactobacillus taiwanensis
File 508451.13.xml in the GitHub repository Tjmoutinho/Lactobacillus.

The model has 872 reactions, 955 metabolites and 408 genes. Metabolites by compartment: cytosol 865, extracellular 90.
The model file names no subsystems; reactions are grouped by the subsystem or pathway that their identifiers have in BiGG, VMH, KEGG or MetaCyc, so a group may be only a fragment of its pathway.

Subsystems (reactions, genes):
- Reactions with no subsystem: 246, 176
- Transport: 95, 67
- Exchange and demand reactions: 91, 0
- Pyrimidine metabolism: 37, 33
- Purine metabolism: 32, 24
- Glycolysis / Gluconeogenesis: 17, 26
- Galactose metabolism: 15, 14
- Porphyrin and chlorophyll metabolism: 15, 1
- Pentose phosphate pathway: 15, 14
- Amino sugar and nucleotide sugar metabolism: 14, 12
- Starch and sucrose metabolism: 10, 9
- Pantothenate and CoA biosynthesis: 9, 4
- Alanine, aspartate and glutamate metabolism: 9, 9
- Terpenoid backbone biosynthesis: 9, 9
- Arginine and proline metabolism: 8, 6
- Glycerophospholipid metabolism: 8, 7
- One carbon pool by folate: 8, 5
- Nicotinate and nicotinamide metabolism: 8, 7
- Peptidoglycan biosynthesis: 7, 4
- Riboflavin metabolism: 7, 4
- Lysine biosynthesis: 7, 4
- Glycine, serine and threonine metabolism: 7, 9
- Pyruvate metabolism: 7, 9
- Pentose and glucuronate interconversions: 7, 8
- Naphthalene degradation: 7, 4
- Ubiquinone and other terpenoid-quinone biosynthesis: 7, 2
- Propanoate metabolism: 6, 9
- Primary bile acid biosynthesis: 6, 2
- Fatty acid elongation: 6, 1
- Fructose and mannose metabolism: 6, 6
- Anthocyanin biosynthesis: 6, 1
- Thiamine metabolism: 6, 5
- Streptomycin biosynthesis: 5, 6
- Tryptophan metabolism: 5, 2
- Vitamin B6 metabolism: 5, 2
- Sphingolipid metabolism: 4, 3
- Cysteine and methionine metabolism: 4, 6
- Atrazine degradation: 4, 3
- Retinol metabolism: 4, 4
- Histidine metabolism: 4, 4
- Tyrosine metabolism: 4, 5
- Valine, leucine and isoleucine degradation: 4, 1
- Geraniol degradation: 3, 1
- Drug metabolism - cytochrome P450: 3, 3
- Glutathione metabolism: 3, 3
- D-Glutamine and D-glutamate metabolism: 3, 3
- Limonene and pinene degradation: 2, 1
- Methane metabolism: 2, 4
- Citrate cycle (TCA cycle): 2, 2
- Ascorbate and aldarate metabolism: 2, 2
- Taurine and hypotaurine metabolism: 2, 3
- Phenylalanine metabolism: 2, 2
- Fatty Acid Degradation: 2, 4
- Steroid biosynthesis: 2, 1
- Carbon fixation in photosynthetic organisms: 2, 2
- Ether lipid metabolism: 2, 1
- Polycyclic aromatic hydrocarbon degradation: 2, 1
- Chloroalkane and chloroalkene degradation: 2, 3
- D-Alanine metabolism: 2, 2
- Carotenoid biosynthesis: 2, 2
- Glycosphingolipid biosynthesis - ganglio series: 2, 2
- Folate biosynthesis: 2, 1
- superpathway of chorismate metabolism: 2, 0
- glycine betaine biosynthesis IV (from glycine): 2, 0
- Fatty acid biosynthesis: 2, 0
- S-adenosyl-L-methionine cycle I: 1, 1
- (aminomethyl)phosphonate degradation: 1, 1
- beta-Alanine metabolism: 1, 1
- Phosphonate and phosphinate metabolism: 1, 1
- pyruvate fermentation to opines: 1, 1
- L-proline biosynthesis II (from arginine): 1, 1
- poly(ribitol phosphate) wall teichoic acid biosynthesis I (B. subtilis): 1, 1
- fructan biosynthesis: 1, 1
- glycerol degradation I: 1, 1
- citrate lyase activation: 1, 1
- Clavulanic acid biosynthesis: 1, 1
- Synthesis and degradation of ketone bodies: 1, 1
- succinoglycan biosynthesis: 1, 1
- Lysine degradation: 1, 0
- Flavone and flavonol biosynthesis: 1, 1
- Butanoate metabolism: 1, 1
- rubber biosynthesis: 1, 1
- Nitrogen metabolism: 1, 1
- sophoraflavanone G biosynthesis: 1, 1
- glycerol degradation V: 1, 3
- heterolactic fermentation: 1, 1
- ATP biosynthesis: 1, 5
- Lipopolysaccharide biosynthesis: 1, 1
- superpathway of methylglyoxal degradation: 1, 1
- aerobic respiration I (cytochrome c): 1, 1
- dibenzothiophene desulfurization: 1, 1
- lactose degradation II: 1, 1
- Cyanoamino acid metabolism: 1, 1
- ophiobolin F biosynthesis: 1, 1
- Metabolism of xenobiotics by cytochrome P450: 1, 3
- L-lysine biosynthesis V: 1, 1
- Glycerolipid metabolism: 1, 3
- Drug metabolism - other enzymes: 1, 1
- C5-Branched dibasic acid metabolism: 1, 1
- sedoheptulose bisphosphate bypass: 1, 3
- pentose phosphate pathway (oxidative branch) I: 1, 1
- superpathway of pentose and pentitol degradation: 1, 2
- L-isoleucine degradation I: 1, 0
- Benzoate degradation: 1, 0
- L-leucine degradation I: 1, 0
- enterobacterial common antigen biosynthesis: 1, 0

Biomass reaction GramPositiveBiomass auto biomass: 41.2914 ATP + 0.00793966 NAD + 0.00793966 NADP + 0.00793966 CoA + 0.00793966 FAD + 0.00793966 Pyridoxal phosphate + 0.00793966 S-Adenosyl-L-methionine + 0.261005 L-Glutamate + 0.00793966 Heme + 0.00793966 Mn2+ + 0.409331 Glycine + 0.00793966 Zn2+ + 0.267561 L-Alanine + 0.0424026 GTP + 0.323695 L-Lysine + 0.148326 L-Aspartate + 0.00793966 GSH + 0.00793966 Sulfate + 0.193398 L-Arginine + 0.0261242 CTP + 0.261005 L-Glutamine + 0.216753 L-Serine + 0.00793966 TPP + 0.00793966 Cu2+ + 0.113498 L-Methionine + 0.0282247 UTP + 0.00793966 Ca2+ + 0.0544956 L-Tryptophan + 0.176189 L-Phenylalanine + 41.257 H+ + 0.11104 L-Tyrosine + 0.056954 L-Cysteine + 0.00793966 Tetrahydrofolate + 0.00793966 Cl- + 0.34746 L-Leucine + 0.0176694 dATP + 0.00793966 Putrescine + 0.0819482 L-Histidine + 0.161028 L-Proline + 0.148326 L-Asparagine + 0.00793966 Co2+ + 0.307716 L-Valine + 0.186842 L-Threonine + 0.00793966 Calomide + 0.00793966 10-Formyltetrahydrofolate + 0.00793966 K+ + 0.00793966 Riboflavin + 0.00920832 dGTP + 0.00793966 Mg + 0.00793966 Spermidine + 0.270429 L-Isoleucine + 0.00793966 5-Methyltetrahydrofolate + 0.00920832 dCTP + 0.0176694 TTP + 0.00793966 Siroheme + 0.00180606 Bactoprenyl diphosphate + 0.00793966 Fe2+ + 0.00793966 fe3 + 0.00180606 tcam + 0.00793966 ACP + 0.00793966 2-Demethylmenaquinone 8 + 0.00793966 Menaquinone 8 + 0.00858713 phosphatidylethanolamine dioctadecanoyl + 0.00858713 Phosphatidylglycerol dioctadecanoyl + 0.00793966 Ubiquinone-8 + 0.00180606 Peptidoglycan polymer (n subunits) + 0.00180606 glycerol teichoic acid (n=45), linked, unsubstituted + 0.00180606 glycerol teichoic acid (n=45), linked, D-ala substituted + 0.00180606 glycerol teichoic acid (n=45), linked, glucose substituted + 0.00858713 Diisoheptadecanoylphosphatidylethanolamine + 0.00858713 Dianteisoheptadecanoylphosphatidylethanolamine + 0.00858713 Diisoheptadecanoylphosphatidylglycerol + 0.00858713 Dianteisoheptadecanoylphosphatidylglycerol + 0.00180606 Stearoyllipoteichoic acid (n=24), linked, unsubstituted + 0.00180606 Isoheptadecanoyllipoteichoic acid (n=24), linked, unsubstituted + 0.00180606 Anteisoheptadecanoyllipoteichoic acid (n=24), linked, unsubstituted + 0.00180606 Stearoyllipoteichoic acid (n=24), linked, glucose substituted + 0.00180606 Isoheptadecanoyllipoteichoic acid (n=24), linked, glucose substituted + 0.00180606 Anteisoheptadecanoyllipoteichoic acid (n=24), linked, glucose substituted + 0.00180606 Stearoyllipoteichoic acid (n=24), linked, N-acetyl-D-glucosamine + 0.00180606 Isoheptadecanoyllipoteichoic acid (n=24), linked, N-acetyl-D-glucosamine + 0.00180606 Anteisoheptadecanoyllipoteichoic acid (n=24), linked, N-acetyl-D-glucosamine + 0.00180606 Stearoyllipoteichoic acid (n=24), linked, D-alanine substituted + 0.00180606 Isoheptadecanoyllipoteichoic acid (n=24), linked, D-alanine substituted + 0.00180606 Anteisoheptadecanoyllipoteichoic acid (n=24), linked, D-alanine substituted + 0.00858713 Stearoylcardiolipin (B. subtilis) + 0.00858713 Isoheptadecanoylcardiolipin (B. subtilis) + 0.00858713 Anteisoheptadecanoylcardiolipin (B. subtilis) + Protein biosynthesis + DNA replication + RNA transcription => 45.354 H2O + 41.257 ADP + 41.2491 Phosphate + 0.184902 PPi + 0.00793966 Dimethylbenzimidazole + 0.00793966 Cobinamide + Biomass + 0.00793966 apo-ACP + 0.00722423 Peptidoglycan polymer (n-1 subunits)